De Novo Triacylglycerol Biosynthesis TG(20:3(8Z,11Z,14Z)/18:3(6Z,9Z,12Z)/22:5(4Z,7Z,10Z,13Z,16Z)) (PW162284)

Organism: Bos taurus
Category: Metabolic
Propagated by homology from PW035953

Description:
A triglyceride (TG, triacylglycerol, TAG, or triacylglyceride) is an ester derived from glycerol and three fatty acids. Triglycerides are the main constituents of body fat in humans and other animals, as well as vegetable fat. They are also present in the blood to enable the bidirectional transference of adipose fat and blood glucose from the liver, and are a major component of human skin oils. (Wikipedia) De novo biosynthesis of triglycerides is also known as the phosphatidic acid pathway, and it is mainly associated with the liver and adipose tissue. All membrane-localized enzymes are coloured dark green in the image. First, dihydroxyacetone phosphate (or glycerone phosphate) from glycolysis is used by the cytosolic enzyme glycerol-3-phosphate dehydrogenase [NAD(+)] to synthesize sn-glycerol 3-phosphate. Second, the mitochondrial outer membrane enzyme glycerol-3-phosphate acyltransferase esterifies an acyl-group to the sn-1 position of sn-glycerol 3-phosphate to form 1-acyl-sn-glycerol 3-phosphate (lysophosphatidic acid or LPA). The next three steps are localized to the endoplasmic reticulum membrane. The enzyme 1-acyl-sn-glycerol-3-phosphate acyltransferase converts LPA into phosphatidic acid (1,2-diacyl-sn-glycerol 3-phosphate) by esterifying an acyl-group to the sn-2 position of the glycerol backbone. Next, magnesium-dependent phosphatidate phosphatase catalyzes the conversion of phosphatidic acid into diacylglycerol. Last, the enzyme diacylglycerol O-acyltransferase synthesizes triacylglycerol from diacylglycerol and a fatty acyl-CoA.

Reactions among these elements:
1. Dihydroxyacetone phosphate + NADH => Glycerol 3-phosphate + NAD; catalyst: Glycerol-3-phosphate dehydrogenase [NAD(+)], cytoplasmic (GPD1)
2. Dihomo-γ-Linolenoyl-CoA + Glycerol 3-phosphate => Coenzyme A + LysoPA(20:3(8Z,11Z,14Z)/0:0); catalyst: Glycerol-3-phosphate acyltransferase (GNPAT)
3. LysoPA(20:3(8Z,11Z,14Z)/0:0) + γ-Linolenoyl-CoA => Coenzyme A + PA(20:3(8Z,11Z,14Z)/18:3(6Z,9Z,12Z)); catalyst: 1-Acyl-sn-glycerol-3-phosphate acyltransferase
4. PA(20:3(8Z,11Z,14Z)/18:3(6Z,9Z,12Z)) + Water => DG(20:3(8Z,11Z,14Z)/18:3(6Z,9Z,12Z)/0:0) + Phosphate; catalyst: Phosphatidate phosphatase
5. DG(20:3(8Z,11Z,14Z)/18:3(6Z,9Z,12Z)/0:0) + Osbondoyl-CoA => TG(20:3(8Z,11Z,14Z)/18:3(6Z,9Z,12Z)/22:5(4Z,7Z,10Z,13Z,16Z)) + Coenzyme A; catalyst: Diacylglycerol O-acyltransferase

Proteins:
Glycerol-3-phosphate dehydrogenase [NAD(+)], cytoplasmic (GPD1, Q5EA88)

Metabolites:
Coenzyme A; DG(20:3(8Z,11Z,14Z)/18:3(6Z,9Z,12Z)/0:0); Dihomo-γ-Linolenoyl-CoA; Dihydroxyacetone phosphate; Glycerol 3-phosphate; Hydrogen Ion; LysoPA(20:3(8Z,11Z,14Z)/0:0); NAD; NADH; Osbondoyl-CoA; PA(20:3(8Z,11Z,14Z)/18:3(6Z,9Z,12Z)); Phosphate; TG(20:3(8Z,11Z,14Z)/18:3(6Z,9Z,12Z)/22:5(4Z,7Z,10Z,13Z,16Z)); Water; γ-Linolenoyl-CoA